Ribosome - Chlamydia trachomatis L2b/795
KEGG pathway ctlb03010
Organism: Chlamydia trachomatis L2b/795 (Prokaryotes > Bacteria > Chlamydiota > Chlamydia)
Derived from the reference map by orthology, which does not show that the pathway is active here.
Class: Genetic Information Processing > Translation

[Genes]
  L2B795_00781: 16S ribosomal RNA [K01977]
  L2B795_00794: 16S ribosomal RNA [K01977]
  L2B795_00782: 23S ribosomal RNA [K01980]
  L2B795_00795: 23S ribosomal RNA [K01980]
  L2B795_00783: 5S ribosomal RNA [K01985]
  L2B795_00796: 5S ribosomal RNA [K01985]
  L2B795_00099: 30S ribosomal protein S1 [K02945]
  L2B795_00718: 30S ribosomal protein S2 [K02967]
  L2B795_00549: 30S ribosomal protein S3 [K02982]
  L2B795_00657: 30S ribosomal protein S4 [K02986]
  L2B795_00539: 30S ribosomal protein S5 [K02988]
  L2B795_00850: 30S ribosomal protein S6 [K02990]
  L2B795_00457: 30S ribosomal protein S7 [K02992]
  L2B795_00542: 30S ribosomal protein S8 [K02994]
  L2B795_00128: 30S ribosomal protein S9 [K02996]
  L2B795_00455: 30S ribosomal protein S10 [K02946]
  L2B795_00535: 30S ribosomal protein S11 [K02948]
  L2B795_00458: 30S ribosomal protein S12 [K02950]
  L2B795_00536: 30S ribosomal protein S13 [K02952]
  L2B795_00835: 30S ribosomal protein S14 [K02954]
  L2B795_00897: 30S ribosomal protein S15 [K02956]
  L2B795_00028: 30S ribosomal protein S16 [K02959]
  L2B795_00546: 30S ribosomal protein S17 [K02961]
  L2B795_00851: 30S ribosomal protein S18 [K02963]
  L2B795_00551: 30S ribosomal protein S19 [K02965]
  L2B795_00648: 30S ribosomal protein S20 [K02968]
  L2B795_00354: 30S ribosomal protein S21 [K02970]
  L2B795_00324: 50S ribosomal protein L1 [K02863]
  L2B795_00552: 50S ribosomal protein L2 [K02886]
  L2B795_00555: 50S ribosomal protein L3 [K02906]
  L2B795_00554: 50S ribosomal protein L4 [K02926]
  L2B795_00543: 50S ribosomal protein L5 [K02931]
  L2B795_00541: 50S ribosomal protein L6 [K02933]
  L2B795_00852: 50S ribosomal protein L9 [K02939]
  L2B795_00323: 50S ribosomal protein L10 [K02864]
  L2B795_00325: 50S ribosomal protein L11 [K02867]
  L2B795_00322: 50S ribosomal protein L7/L12 [K02935]
  L2B795_00127: 50S ribosomal protein L13 [K02871]
  L2B795_00545: 50S ribosomal protein L14 [K02874]
  L2B795_00538: 50S ribosomal protein L15 [K02876]
  L2B795_00548: 50S ribosomal protein L16 [K02878]
  L2B795_00533: 50S ribosomal protein L17 [K02879]
  L2B795_00540: 50S ribosomal protein L18 [K02881]
  L2B795_00030: 50S ribosomal protein L19 [K02884]
  L2B795_00888: 50S ribosomal protein L20 [K02887]
  L2B795_00436: 50S ribosomal protein L21 [K02888]
  L2B795_00550: 50S ribosomal protein L22 [K02890]
  L2B795_00553: 50S ribosomal protein L23 [K02892]
  L2B795_00544: 50S ribosomal protein L24 [K02895]
  L2B795_00848: 50S ribosomal protein L25/general stress protein Ctc [K02897]
  L2B795_00435: 50S ribosomal protein L27 [K02899]
  L2B795_00087: 50S ribosomal protein L28 [K02902]
  L2B795_00547: 50S ribosomal protein L29 [K02904]
  L2B795_00024: 50S ribosomal protein L31 type B [K02909]
  L2B795_00861: 50S ribosomal protein L32 [K02911]
  L2B795_00154: 50S ribosomal protein L33 [K02913]
  L2B795_00887: 50S ribosomal protein L35 [K02916]
  L2B795_00834: 50S ribosomal protein L36 [K02919]
